Organism: Homo sapiens
Category: Metabolic

## Description
A triglyceride (TG, triacylglycerol, TAG, or triacylglyceride) is an ester derived from glycerol and three fatty acids. Triglycerides are the main constituents of body fat in humans and other animals, as well as vegetable fat. They are also present in the blood to enable the bidirectional transference of adipose fat and blood glucose from the liver, and are a major component of human skin oils. (Wikipedia) De novo biosynthesis of triglycerides is also known as the phosphatidic acid pathway, and it is mainly associated with the liver and adipose tissue. All membrane-localized enzymes are coloured dark green in the image. First, dihydroxyacetone phosphate (or glycerone phosphate) from glycolysis is used by the cytosolic enzyme glycerol-3-phosphate dehydrogenase [NAD(+)] to synthesize sn-glycerol 3-phosphate. Second, the mitochondrial outer membrane enzyme glycerol-3-phosphate acyltransferase esterifies an acyl-group to the sn-1 position of sn-glycerol 3-phosphate to form 1-acyl-sn-glycerol 3-phosphate (lysophosphatidic acid or LPA). The next three steps are localized to the endoplasmic reticulum membrane. The enzyme 1-acyl-sn-glycerol-3-phosphate acyltransferase converts LPA into phosphatidic acid (1,2-diacyl-sn-glycerol 3-phosphate) by esterifying an acyl-group to the sn-2 position of the glycerol backbone. Next, magnesium-dependent phosphatidate phosphatase catalyzes the conversion of phosphatidic acid into diacylglycerol. Last, the enzyme diacylglycerol O-acyltransferase synthesizes triacylglycerol from diacylglycerol and a fatty acyl-CoA.

## Reactions
1. NADH + Dihydroxyacetone phosphate + Hydrogen Ion => NAD + Glycerol 3-phosphate; catalysed by Glycerol-3-phosphate dehydrogenase [NAD(+)], cytoplasmic (GPD1)
2. Docosanoyl-CoA + Glycerol 3-phosphate => Coenzyme A + LPA(22:0/0:0); catalysed by Glycerol-3-phosphate acyltransferase 1, mitochondrial (GPAM)
3. Stearoyl-CoA + LPA(22:0/0:0) => Coenzyme A + PA(22:0/18:0); catalysed by 1-acyl-sn-glycerol-3-phosphate acyltransferase alpha (AGPAT1)
4. Water + PA(22:0/18:0) => DG(22:0/18:0/0:0) + Phosphate; catalysed by Phosphatidate phosphatase LPIN1 (LPIN1)
5. Isotridecanoyl-CoA + DG(22:0/18:0/0:0) => Coenzyme A + TG(22:0/18:0/i-13:0); catalysed by Diacylglycerol O-acyltransferase 1 (DGAT1)

## Linked pathways
Glycolysis via Dihydroxyacetone phosphate

## Proteins
Glycerol-3-phosphate acyltransferase 1, mitochondrial (GPAM, Q9HCL2); Glycerol-3-phosphate dehydrogenase [NAD(+)], cytoplasmic (GPD1, P21695); 1-acyl-sn-glycerol-3-phosphate acyltransferase alpha (AGPAT1, Q99943); Diacylglycerol O-acyltransferase 1 (DGAT1, O75907); Phosphatidate phosphatase LPIN1 (LPIN1, Q14693)

## Metabolites
Coenzyme A; DG(22:0/18:0/0:0); Dihydroxyacetone phosphate; Docosanoyl-CoA; Glycerol 3-phosphate; Hydrogen Ion; Isotridecanoyl-CoA; LPA(22:0/0:0); NAD; NADH; PA(22:0/18:0); Phosphate; Stearoyl-CoA; TG(22:0/18:0/i-13:0); Water

## References
PMID 18238778, PMID 21873652, PMID 16214399, PMID 8944226, PMID 24549054, PMID 7772607, PMID 14702039, PMID 17974005

Pathway: De Novo Triacylglycerol Biosynthesis TG(22:0/18:0/i-13:0) (SMP0036148, PW037050)